One subsystem of 2702.93 (emmamglass/Gardnerella_Pangenome), a genome-scale metabolic model of Gardnerella vaginalis: 3 reactions and 6 genes.
The model file names no subsystems; reactions are grouped by the subsystem or pathway that their identifiers have in BiGG, VMH, KEGG or MetaCyc, so a group may be only a fragment of its pathway.
The model names genes by KEGG entries, such as sij:SCIP_0384. These are probably homologs, not this organism's own genes.

1. Acetyl-Coa C-Acyltransferase, Putative / 3-Ketoacyl-Coa Thiolase, Putative, EC 2.3.1.9
   2 Acetyl-CoA <-> CoA + Acetoacetyl-CoA  (cytosol)
   Genes: sij:SCIP_0384

2. primary_alcohol:NAD+ oxidoreductase, EC 1.1.1.1, 1.1.1.71
   1-Alcohol + NAD <-> NADH + H+ + RCHO  (cytosol)
   Genes: gvg:HMPREF0421_20841 or pdo:PSDT_1346 or std:SPPN_10495 or mdx:BTO20_12475

3. Long-chain-fatty-acid:[acyl-carrier-protein] ligase (AMP-forming), EC 6.2.1.20
   Higher fatty acid + ATP + ACP <-> PPi + AMP + H+ + Acyl-[acyl-carrier protein]  (cytosol)
   Genes: nio:NITINOP_1934

Subsystem: Fatty Acid Degradation